AGORA 1.03 Pseudomonas alcaliphila 34: Propanoate metabolism
Organism: Pseudomonas alcaliphila 34
14 reactions and 28 genes.

reaction | equation | compartment | EC | gene rule | PMID
2HBO: 2-Hydroxybutyrate:NAD+ Oxidoreductase | 2-Hydroxybutyrate + Nicotinamide adenine dinucleotide <-> 2-Oxobutanoate + proton + Nicotinamide adenine dinucleotide - reduced | cytosol | 1.1.1.27 | g.25866.CDS.1493 or g.25866.CDS.426 or g.25866.CDS.4175 | -
AACOAT: Acetoacetyl Coenzyme A:Acetate Coa-Transferase | acetoacetate + ATP + Coenzyme A -> Acetoacetyl-CoA + AMP + Diphosphate | cytosol | 6.2.1.16 | (g.25866.CDS.2219 or g.25866.CDS.2894) or (unknown gene and (g.25866.CDS.11 or g.25866.CDS.2326 or g.25866.CDS.3228 or g.25866.CDS.3470 or g.25866.CDS.861 or g.25866.CDS.4811 or g.25866.CDS.2894 or g.25866.CDS.4122 or g.25866.CDS.3620 or g.25866.CDS.1005)) | -
MMSAD4i: 3-Oxopropanoate:NADP+ oxidoreductase (decarboxylating, CoA-acetylating) irreversible | Coenzyme A + 3-oxopropanoate + Nicotinamide adenine dinucleotide phosphate -> Acetyl-CoA + carbon dioxide + Nicotinamide adenine dinucleotide phosphate - reduced | cytosol | - | g.25866.CDS.3529 or g.25866.CDS.3334 | -
MALCOAPYRCT: Malonyl CoA pyruvate carboxytransferase | Malonyl-CoA + pyruvate <-> Acetyl-CoA + Oxaloacetate | cytosol | - | g.25866.CDS.3547 | -
MCITS: 2-Methylcitrate Synthase | Water + Oxaloacetate + Propanoyl-CoA -> 2-methylcitrate(3-) + Coenzyme A + proton | cytosol | 2.3.3.5 | g.25866.CDS.2062 | -
MCITD: 2-methylcitrate dehydratase | 2-methylcitrate(3-) -> (Z)-but-2-ene-1,2,3-tricarboxylate + Water | cytosol | 4.2.1.79 | g.25866.CDS.2592 | -
MICITDr: 2-Methylisocitrate Dehydratase | (Z)-but-2-ene-1,2,3-tricarboxylate + Water <-> (2S,3R)-3-hydroxybutane-1,2,3-tricarboxylate | cytosol | 4.2.1.99 | g.25866.CDS.2305 | -
MCITL2: methylisocitrate lyase | (2S,3R)-3-hydroxybutane-1,2,3-tricarboxylate <-> pyruvate + Succinate | cytosol | 4.1.3.30 | g.25866.CDS.2947 | -
PYRCT: S 2 Methyl 3 oxopropanoyl CoA pyruvate carboxyltransferase | (S)-methylmalonyl-CoA(5-) + pyruvate <-> Oxaloacetate + Propanoyl-CoA | cytosol | - | g.25866.CDS.3547 | -
PTA2: Phosphate acetyltransferase | hydrogenphosphate + Propanoyl-CoA -> Coenzyme A + Propanoyl phosphate | cytosol | 2.3.1.222, 2.3.1.8 | g.25866.CDS.580 | -
PPAKr: Propionate kinase | ADP + Propanoyl phosphate <-> ATP + propionate | cytosol | 2.7.2.15 | g.25866.CDS.396 | -
ACCOAL: Acetate Coenzyme A Ligase (ADP-Forming) | ATP + Coenzyme A + propionate -> ADP + hydrogenphosphate + Propanoyl-CoA | cytosol | 6.2.1.13 | unknown gene and (g.25866.CDS.220 or g.25866.CDS.467) | -
MMSAD5: 3-Oxopropanoate:NADP+ oxidoreductase (decarboxylating, CoA-acetylating) | Coenzyme A + 3-oxopropanoate + Nicotinamide adenine dinucleotide phosphate <-> proton + Malonyl-CoA + Nicotinamide adenine dinucleotide phosphate - reduced | cytosol | - | (g.25866.CDS.2729 or g.25866.CDS.2836 or g.25866.CDS.3309) or (g.25866.CDS.3334 or g.25866.CDS.3529) | -
MMTSAD: malonate-semialdehyde dehydrogenase (acetylating) | 2-methyl-3-oxopropanoate + Coenzyme A + Nicotinamide adenine dinucleotide -> proton + (R)-methylmalonyl-CoA(5-) + Nicotinamide adenine dinucleotide - reduced | cytosol | - | g.25866.CDS.3334 or g.25866.CDS.3529 | -

Genes: g.25866.CDS.1493, g.25866.CDS.426, g.25866.CDS.4175, g.25866.CDS.2219, g.25866.CDS.2894, g.25866.CDS.11, g.25866.CDS.2326, g.25866.CDS.3228, g.25866.CDS.3470, g.25866.CDS.861, g.25866.CDS.4811, g.25866.CDS.4122, g.25866.CDS.3620, g.25866.CDS.1005, g.25866.CDS.220, g.25866.CDS.467, g.25866.CDS.3547, g.25866.CDS.2592, g.25866.CDS.2947, g.25866.CDS.2062, g.25866.CDS.2305, g.25866.CDS.3529, g.25866.CDS.3334, g.25866.CDS.2729, g.25866.CDS.2836, g.25866.CDS.3309, g.25866.CDS.396, g.25866.CDS.580